A KEGG organism pathway
Organism: Alistipes onderdonkii subsp. vulgaris (Prokaryotes > Bacteria > Bacteroidota > Alistipes)
Derived from the reference map by orthology, which does not show that the pathway is active here.

[Reaction sequence 1]
Step 1: D-Fructose 6-phosphate + D-Glyceraldehyde 3-phosphate <=> D-Erythrose 4-phosphate + D-Xylulose 5-phosphate (R01067, EC 2.2.1.1). Catalysed by transketolase: A3BBH6_20030.
Step 2: D-Erythrose 4-phosphate + D-Fructose 6-phosphate <=> Sedoheptulose 7-phosphate + D-Glyceraldehyde 3-phosphate. Sedoheptulose 7-phosphate + D-Glyceraldehyde 3-phosphate <=> D-Erythrose 4-phosphate + D-Fructose 6-phosphate (R08575, EC 2.2.1.2). Catalysed by transaldolase: A3BBH6_08250, tal (A3BBH6_17240).
Step 3: Sedoheptulose 7-phosphate + D-Glyceraldehyde 3-phosphate <=> D-Ribose 5-phosphate + D-Xylulose 5-phosphate (R01641, EC 2.2.1.1). Catalysed by transketolase: A3BBH6_20030.
Step 4: D-Xylulose 5-phosphate <=> D-Ribulose 5-phosphate. D-Ribulose 5-phosphate <=> D-Xylulose 5-phosphate (R01529, EC 5.1.3.1). Catalysed by ribulose-phosphate 3-epimerase: A3BBH6_02300.
Step 5: D-Ribulose 5-phosphate <=> D-Ribose 5-phosphate. D-Ribose 5-phosphate <=> D-Ribulose 5-phosphate (R01056, EC 5.3.1.6). Catalysed by ribose 5-phosphate isomerase B: A3BBH6_02600.

[Reaction sequence 2]
Step 1: (S)-Malate <=> Pyruvate + CO2. (S)-Malate + NADP+ <=> Pyruvate + CO2 + NADPH + H+ (R00216, EC 1.1.1.40). Catalysed by malate dehydrogenase (oxaloacetate-decarboxylating)(NADP+): A3BBH6_02530.
Step 2: Pyruvate <=> Phosphoenolpyruvate. ATP + Pyruvate + Orthophosphate <=> AMP + Phosphoenolpyruvate + Diphosphate (R00206, EC 2.7.9.1). Catalysed by pyruvate, orthophosphate dikinase: A3BBH6_21920.

[Reaction sequence 3 (genes listed for only part of it)]
Step 1: CO2 + D-Ribulose 1,5-bisphosphate <=> 3-Phospho-D-glycerate. Reaction R00024. No gene is listed for this step.
Step 2: 3-Phospho-D-glycerate <=> 3-Phospho-D-glyceroyl phosphate. ATP + 3-Phospho-D-glycerate <=> ADP + 3-Phospho-D-glyceroyl phosphate (R01512, EC 2.7.2.3). Catalysed by phosphoglycerate kinase: pgk (A3BBH6_13150).
Step 3: 3-Phospho-D-glyceroyl phosphate <=> D-Glyceraldehyde 3-phosphate. D-Glyceraldehyde 3-phosphate + Orthophosphate + NAD+ <=> 3-Phospho-D-glyceroyl phosphate + NADH + H+ (R01061, EC 1.2.1.12). Catalysed by glyceraldehyde 3-phosphate dehydrogenase (phosphorylating): A3BBH6_18960.
Step 4: D-Glyceraldehyde 3-phosphate <=> Glycerone phosphate (R01015, EC 5.3.1.1). Catalysed by triosephosphate isomerase (TIM): tpiA (A3BBH6_09410).
Step 5: D-Glyceraldehyde 3-phosphate + Glycerone phosphate <=> D-Fructose 1,6-bisphosphate. D-Fructose 1,6-bisphosphate <=> Glycerone phosphate + D-Glyceraldehyde 3-phosphate (R01068, EC 4.1.2.13). Catalysed by fructose-bisphosphate aldolase, class II: A3BBH6_16190; fructose-bisphosphate aldolase, class I: A3BBH6_28540.
Step 6: D-Fructose 1,6-bisphosphate <=> D-Fructose 6-phosphate. Reaction R00762. No gene is listed for this step.
Step 7: D-Fructose 6-phosphate + D-Glyceraldehyde 3-phosphate <=> D-Erythrose 4-phosphate + D-Xylulose 5-phosphate. Reaction R01067 (A3BBH6_20030), as in step 1 of reaction sequence 1.
Step 8: D-Erythrose 4-phosphate + Glycerone phosphate <=> Sedoheptulose 1,7-bisphosphate. Sedoheptulose 1,7-bisphosphate <=> Glycerone phosphate + D-Erythrose 4-phosphate (R01829, EC 4.1.2.13). Catalysed by fructose-bisphosphate aldolase, class II: A3BBH6_16190; fructose-bisphosphate aldolase, class I: A3BBH6_28540.
Step 9: From the product of step 7: D-Erythrose 4-phosphate + D-Fructose 6-phosphate <=> Sedoheptulose 7-phosphate + D-Glyceraldehyde 3-phosphate. Reaction R08575 (A3BBH6_08250, tal), as in step 2 of reaction sequence 1.
Step 10: From the product of step 8: Sedoheptulose 1,7-bisphosphate <=> Sedoheptulose 7-phosphate. Reaction R01845. No gene is listed for this step.
Step 11: Sedoheptulose 7-phosphate + D-Glyceraldehyde 3-phosphate <=> D-Ribose 5-phosphate + D-Xylulose 5-phosphate. Reaction R01641 (A3BBH6_20030), as in step 3 of reaction sequence 1.
Step 12: D-Ribose 5-phosphate <=> D-Ribulose 5-phosphate. Reaction R01056 (A3BBH6_02600), as in step 5 of reaction sequence 1.
Step 13: From the product of step 11: D-Xylulose 5-phosphate <=> D-Ribulose 5-phosphate. Reaction R01529 (A3BBH6_02300), as in step 4 of reaction sequence 1.
Step 14: D-Ribulose 5-phosphate <=> D-Ribulose 1,5-bisphosphate. Reaction R01523. No gene is listed for this step.

[Reaction sequence 4 (genes listed for only part of it)]
Step 1: Acetyl-CoA <=> Pyruvate. 2 Reduced ferredoxin + Acetyl-CoA + CO2 + 2 H+ <=> 2 Oxidized ferredoxin + Pyruvate + CoA (R01196, EC 1.2.7.1, 1.2.7.11). Catalysed by 2-oxoglutarate/2-oxoacid ferredoxin oxidoreductase subunit alpha: A3BBH6_23570, A3BBH6_28910; 2-oxoglutarate/2-oxoacid ferredoxin oxidoreductase subunit beta: A3BBH6_23560, A3BBH6_28900; pyruvate-ferredoxin/flavodoxin oxidoreductase: A3BBH6_22210. Alternatively: Pyruvate + CoA + Oxidized flavodoxin <=> Acetyl-CoA + CO2 + Reduced flavodoxin (R10866, EC 1.2.8.1). Catalysed by pyruvate-ferredoxin/flavodoxin oxidoreductase: A3BBH6_22210.
Step 2: Pyruvate <=> Phosphoenolpyruvate. Reaction R00206 (A3BBH6_21920), as in step 2 of reaction sequence 2.
Step 3: Phosphoenolpyruvate <=> Oxaloacetate. Reaction R00345. No gene is listed for this step.
* Alternative to steps 2-3: Pyruvate <=> Oxaloacetate. ATP + Pyruvate + HCO3- <=> ADP + Orthophosphate + Oxaloacetate (R00344, EC 6.4.1.1). Catalysed by pyruvate carboxylase subunit B: oadA (A3BBH6_26290).
Step 4: Oxaloacetate <=> (S)-Malate. (S)-Malate + NAD+ <=> Oxaloacetate + NADH + H+ (R00342, EC 1.1.1.37). Catalysed by malate dehydrogenase: A3BBH6_16240, mdh (A3BBH6_18190).
Step 5: (S)-Malate <=> Fumarate. (S)-Malate <=> Fumarate + H2O (R01082, EC 4.2.1.2). Catalysed by fumarate hydratase, class I: fumB (A3BBH6_16200).
Step 6: Fumarate <=> Succinate. Quinone + Succinate <=> Hydroquinone + Fumarate (R02164, EC 1.3.5.1). Catalysed by succinate dehydrogenase flavoprotein subunit: A3BBH6_04830; succinate dehydrogenase iron-sulfur subunit: A3BBH6_04840; succinate dehydrogenase cytochrome b subunit: A3BBH6_04820.
Step 7: Succinate <=> Succinyl-CoA. Reaction R00405. No gene is listed for this step.
Step 8: Succinyl-CoA <=> 2-Oxoglutarate. 2 Reduced ferredoxin + Succinyl-CoA + CO2 + 2 H+ <=> 2 Oxidized ferredoxin + 2-Oxoglutarate + CoA (R01197, EC 1.2.7.11, 1.2.7.3). Catalysed by 2-oxoglutarate/2-oxoacid ferredoxin oxidoreductase subunit alpha: A3BBH6_23570, A3BBH6_28910; 2-oxoglutarate/2-oxoacid ferredoxin oxidoreductase subunit beta: A3BBH6_23560, A3BBH6_28900; 2-oxoglutarate ferredoxin oxidoreductase subunit delta: A3BBH6_28920; 2-oxoglutarate ferredoxin oxidoreductase subunit gamma: A3BBH6_28890.
Step 9: 2-Oxoglutarate <=> Isocitrate. Reaction R00267. No gene is listed for this step.
Step 10: Isocitrate <=> cis-Aconitate. Reaction R01900. No gene is listed for this step.
Step 11: cis-Aconitate <=> Citrate. Reaction R01325. No gene is listed for this step.
Step 12: Citrate <=> (3S)-Citryl-CoA. Reaction R01322. No gene is listed for this step.
Step 13: (3S)-Citryl-CoA <=> Oxaloacetate + Acetyl-CoA. Reaction R00354. No gene is listed for this step.

[Reaction sequence 5 (genes listed for only part of it)]
Step 1: beta-D-Glucose 6-phosphate <=> D-Glucono-1,5-lactone 6-phosphate. Reaction R02736 or R10907. No gene is listed for this step.
Step 2: D-Glucono-1,5-lactone 6-phosphate <=> 6-Phospho-D-gluconate. Reaction R02035. No gene is listed for this step.
Step 3: 6-Phospho-D-gluconate <=> D-Ribulose 5-phosphate. Reaction R01528 or R10221. No gene is listed for this step.
Step 4: D-Ribulose 5-phosphate <=> D-Xylulose 5-phosphate. Reaction R01529 (A3BBH6_02300), as in step 4 of reaction sequence 1.
Step 5: From the product of step 3: D-Ribulose 5-phosphate <=> D-Ribose 5-phosphate. Reaction R01056 (A3BBH6_02600), as in step 5 of reaction sequence 1.
Step 6: D-Ribose 5-phosphate + D-Xylulose 5-phosphate <=> Sedoheptulose 7-phosphate + D-Glyceraldehyde 3-phosphate. Reaction R01641 (A3BBH6_20030), as in step 3 of reaction sequence 1.
Step 7: Sedoheptulose 7-phosphate + D-Glyceraldehyde 3-phosphate <=> D-Erythrose 4-phosphate + D-Fructose 6-phosphate. Reaction R08575 (A3BBH6_08250, tal), as in step 2 of reaction sequence 1.
Step 8: D-Erythrose 4-phosphate + D-Xylulose 5-phosphate <=> D-Fructose 6-phosphate + D-Glyceraldehyde 3-phosphate. Reaction R01067 (A3BBH6_20030), as in step 1 of reaction sequence 1.
Step 9: D-Fructose 6-phosphate <=> alpha-D-Glucose 6-phosphate. alpha-D-Glucose 6-phosphate <=> D-Fructose 6-phosphate (R13199, EC 5.3.1.9). Catalysed by glucose-6-phosphate isomerase: pgi (A3BBH6_07470).
Step 10: alpha-D-Glucose 6-phosphate <=> beta-D-Glucose 6-phosphate (R02739, EC 5.3.1.9). Catalysed by glucose-6-phosphate isomerase: pgi.

[Further reactions]
* (S)-Methylmalonyl-CoA <=> (R)-Methylmalonyl-CoA. (R)-Methylmalonyl-CoA <=> (S)-Methylmalonyl-CoA (R02765, EC 5.1.99.1). Catalysed by methylmalonyl-CoA/ethylmalonyl-CoA epimerase: A3BBH6_25230.
* (R)-Methylmalonyl-CoA <=> Succinyl-CoA (R00833, EC 5.4.99.2). Catalysed by methylmalonyl-CoA mutase: A3BBH6_03240, A3BBH6_03250.
* (2S)-Ethylmalonyl-CoA <=> (2R)-Ethylmalonyl-CoA (R09979, EC 5.1.99.1). Catalysed by methylmalonyl-CoA/ethylmalonyl-CoA epimerase: A3BBH6_25230.
* 2-Oxoglutarate <=> L-Glutamate. L-Glutamate + NADP+ + H2O <=> 2-Oxoglutarate + Ammonia + NADPH + H+ (R00248, EC 1.4.1.13, 1.4.1.4). Catalysed by glutamate dehydrogenase (NADP+): gdhA (A3BBH6_03770), gdhB (A3BBH6_07380); glutamate synthase (NADPH) small chain: A3BBH6_18710.
* Glycine <=> L-Serine. 5,10-Methylenetetrahydrofolate + Glycine + H2O <=> Tetrahydrofolate + L-Serine (R00945, EC 2.1.2.1). Catalysed by glycine hydroxymethyltransferase: glyA (A3BBH6_27290).
* 2-Phospho-D-glycerate <=> Phosphoenolpyruvate. 2-Phospho-D-glycerate <=> Phosphoenolpyruvate + H2O (R00658, EC 4.2.1.11). Catalysed by enolase 1/2/3: eno (A3BBH6_17870).
* Phenylacetic acid <=> Phenylacetyl-CoA. ATP + Phenylacetic acid + CoA <=> AMP + Diphosphate + Phenylacetyl-CoA (R02539, EC 6.2.1.30). Catalysed by phenylacetate-CoA ligase: A3BBH6_12150.
* Coenzyme M 7-mercaptoheptanoylthreonine-phosphate heterodisulfide <=> Coenzyme B + Coenzyme M. Coenzyme B + Coenzyme M + 2 Oxidized ferredoxin <=> Coenzyme M 7-mercaptoheptanoylthreonine-phosphate heterodisulfide + 2 Reduced ferredoxin + 2 H+ (R11931, EC 1.8.7.3). Catalysed by heterodisulfide reductase subunit A2: A3BBH6_05090; heterodisulfide reductase subunit B2: A3BBH6_05100; heterodisulfide reductase subunit C2: A3BBH6_05110.
* Coenzyme M 7-mercaptoheptanoylthreonine-phosphate heterodisulfide <=> Coenzyme B + Coenzyme M. Coenzyme B + Coenzyme M + 2 Coenzyme F420 + 2 Reduced ferredoxin + 2 H+ <=> Coenzyme M 7-mercaptoheptanoylthreonine-phosphate heterodisulfide + 2 Reduced coenzyme F420 + 2 Oxidized ferredoxin (R11928, EC 1.8.98.4). Catalysed by heterodisulfide reductase subunit A2: A3BBH6_05090; heterodisulfide reductase subunit B2: A3BBH6_05100; heterodisulfide reductase subunit C2: A3BBH6_05110.
* Coenzyme M 7-mercaptoheptanoylthreonine-phosphate heterodisulfide <=> Coenzyme B + Coenzyme M. Coenzyme B + Coenzyme M + 2 Reduced ferredoxin + 2 H+ <=> Coenzyme M 7-mercaptoheptanoylthreonine-phosphate heterodisulfide + 2 Oxidized ferredoxin + 2 Hydrogen (R11943, EC 1.8.98.5). Catalysed by heterodisulfide reductase subunit A2: A3BBH6_05090; heterodisulfide reductase subunit B2: A3BBH6_05100; heterodisulfide reductase subunit C2: A3BBH6_05110.
* Coenzyme M 7-mercaptoheptanoylthreonine-phosphate heterodisulfide <=> Coenzyme B + Coenzyme M. Coenzyme B + Coenzyme M + 2 Reduced ferredoxin + 2 CO2 + 2 H+ <=> Coenzyme M 7-mercaptoheptanoylthreonine-phosphate heterodisulfide + 2 Oxidized ferredoxin + 2 Formate (R11944, EC 1.8.98.6). Catalysed by heterodisulfide reductase subunit A2: A3BBH6_05090; heterodisulfide reductase subunit B2: A3BBH6_05100; heterodisulfide reductase subunit C2: A3BBH6_05110.
* Acetate <=> Acetyl phosphate. ATP + Acetate <=> ADP + Acetyl phosphate (R00315, EC 2.7.2.1). Catalysed by acetate kinase: A3BBH6_22660.
* Acetate <=> Acetyl-CoA. ATP + Acetate + CoA <=> AMP + Diphosphate + Acetyl-CoA (R00235, EC 6.2.1.1). Catalysed by acetyl-CoA synthetase: A3BBH6_06980.
* 10-Formyltetrahydrofolate <=> 5,10-Methenyltetrahydrofolate. 5,10-Methenyltetrahydrofolate + H2O <=> 10-Formyltetrahydrofolate + H+ (R01655, EC 3.5.4.9). Catalysed by methylenetetrahydrofolate dehydrogenase (NADP+) / methenyltetrahydrofolate cyclohydrolase: folD (A3BBH6_03900).
* 5,10-Methenyltetrahydrofolate <=> 5,10-Methylenetetrahydrofolate. 5,10-Methylenetetrahydrofolate + NADP+ <=> 5,10-Methenyltetrahydrofolate + NADPH (R01220, EC 1.5.1.5). Catalysed by methylenetetrahydrofolate dehydrogenase (NADP+) / methenyltetrahydrofolate cyclohydrolase: folD.
* 5,10-Methylenetetrahydrofolate <=> 5-Methyltetrahydrofolate. 5-Methyltetrahydrofolate + NAD+ <=> 5,10-Methylenetetrahydrofolate + NADH + H+ (R07168, EC 1.5.1.54). Catalysed by methylenetetrahydrofolate reductase (NADH): A3BBH6_19960.
* (2R)-3-Sulfolactate <=> 3-Sulfopyruvate. (2R)-3-Sulfolactate + NAD+ <=> 3-Sulfopyruvate + NADH + H+ (R07136, EC 1.1.1.37). Catalysed by malate dehydrogenase: A3BBH6_16240, mdh.
* L-Aspartate <=> 4-Phospho-L-aspartate. ATP + L-Aspartate <=> ADP + 4-Phospho-L-aspartate (R00480, EC 2.7.2.4). Catalysed by aspartate kinase: lysC (A3BBH6_18270).
* 4-Phospho-L-aspartate <=> L-Aspartate 4-semialdehyde. L-Aspartate 4-semialdehyde + Orthophosphate + NADP+ <=> 4-Phospho-L-aspartate + NADPH + H+ (R02291, EC 1.2.1.11). Catalysed by aspartate-semialdehyde dehydrogenase: asd (A3BBH6_18370).
* D-Fructose 6-phosphate <=> D-Fructose 1,6-bisphosphate. ATP + D-Fructose 6-phosphate <=> ADP + D-Fructose 1,6-bisphosphate (R00756, EC 2.7.1.11). Catalysed by 6-phosphofructokinase 1: pfkA (A3BBH6_04960); ATP-dependent phosphofructokinase / diphosphate-dependent phosphofructokinase: pfp (A3BBH6_25020).
* Oxaloacetate <=> Phosphoenolpyruvate. ATP + Oxaloacetate <=> ADP + Phosphoenolpyruvate + CO2 (R00341, EC 4.1.1.49). Catalysed by phosphoenolpyruvate carboxykinase (ATP): pckA (A3BBH6_15280).
* Ethylene glycol <=> Glycolaldehyde. Ethylene glycol + NAD+ <=> Glycolaldehyde + NADH + H+ (R01781, EC 1.1.1.77). Catalysed by lactaldehyde reductase: A3BBH6_11560.
* Pyruvate <=> Phosphoenolpyruvate. ATP + Pyruvate <=> ADP + Phosphoenolpyruvate (R00200, EC 2.7.1.40). Catalysed by pyruvate kinase: A3BBH6_22610.
* Pyruvate <=> Acetyl-CoA. Pyruvate + CoA + NAD+ <=> Acetyl-CoA + CO2 + NADH + H+ (R00209, EC 1.2.1.104). Catalysed by dihydrolipoyl dehydrogenase: lpdA2 (A3BBH6_29070).
* Pyruvate <=> Acetyl-CoA. Acetyl-CoA + Formate <=> CoA + Pyruvate (R00212, EC 2.3.1.54). Catalysed by formate C-acetyltransferase: A3BBH6_16000.
* L-Glutamate <=> L-Glutamine. 2 L-Glutamate + NADP+ <=> L-Glutamine + 2-Oxoglutarate + NADPH + H+ (R00114, EC 1.4.1.13). Catalysed by glutamate synthase (NADPH) small chain: A3BBH6_18710.
* 2-Oxoglutarate <=> Succinyl-CoA. 2-Oxoglutarate + CoA + NAD+ <=> Succinyl-CoA + CO2 + NADH + H+ (R08549, EC 1.2.1.105). Catalysed by dihydrolipoyl dehydrogenase: lpdA2.
* L-Glutamate <=> 4-Aminobutanoate. L-Glutamate <=> 4-Aminobutanoate + CO2 (R00261, EC 4.1.1.15). Catalysed by glutamate decarboxylase: A3BBH6_25130.
* L-Glutamate <=> L-Glutamyl-tRNA(Glu). tRNA(Glu) + L-Glutamate + ATP <=> L-Glutamyl-tRNA(Glu) + Diphosphate + AMP (R05578, EC 6.1.1.17). Catalysed by glutamyl-tRNA synthetase: gltX (A3BBH6_01470).
* Hydroxymethylbilane <=> Uroporphyrinogen III. Hydroxymethylbilane <=> Uroporphyrinogen III + H2O (R03165, EC 4.2.1.75). Catalysed by uroporphyrinogen-III synthase: A3BBH6_14310.
* 3-Phospho-D-glycerate <=> 3-Phosphonooxypyruvate. 3-Phospho-D-glycerate + NAD+ <=> 3-Phosphonooxypyruvate + NADH + H+ (R01513, EC 1.1.1.95). Catalysed by D-3-phosphoglycerate dehydrogenase / 2-oxoglutarate reductase: A3BBH6_28940.
* Glycerone phosphate <=> Methylglyoxal. Glycerone phosphate <=> Methylglyoxal + Orthophosphate (R01016, EC 4.2.3.3). Catalysed by methylglyoxal synthase: mgsA (A3BBH6_00250).
* D-Fructose 6-phosphate <=> D-Fructose 1,6-bisphosphate. Diphosphate + D-Fructose 6-phosphate <=> Orthophosphate + D-Fructose 1,6-bisphosphate (R00764, EC 2.7.1.90). Catalysed by ATP-dependent phosphofructokinase / diphosphate-dependent phosphofructokinase: pfp.
* D-Ribose 5-phosphate <=> 5-Phospho-alpha-D-ribose 1-diphosphate. ATP + D-Ribose 5-phosphate <=> AMP + 5-Phospho-alpha-D-ribose 1-diphosphate (R01049, EC 2.7.6.1). Catalysed by ribose-phosphate pyrophosphokinase: prsA (A3BBH6_23860).
* Glutaconyl-1-CoA <=> Crotonoyl-CoA. Glutaconyl-1-CoA <=> Crotonoyl-CoA + CO2 (R03028, EC 1.3.8.6, 7.2.4.5). Catalysed by carboxybiotin decarboxylase: A3BBH6_25270; glutaconyl-CoA/methylmalonyl-CoA decarboxylase subunit gamma: A3BBH6_25260; glutaconyl-CoA/methylmalonyl-CoA decarboxylase subunit delta: A3BBH6_25250.
* L-Serine <=> 5,10-Methylenetetrahydromethanopterin. L-Serine + 5,6,7,8-Tetrahydromethanopterin <=> 5,10-Methylenetetrahydromethanopterin + Glycine + H2O (R09099, EC 2.1.2.1). Catalysed by glycine hydroxymethyltransferase: glyA.
* 2-Phospho-D-glycerate <=> 3-Phospho-D-glycerate (R01518, EC 5.4.2.11, 5.4.2.12). Catalysed by 2,3-bisphosphoglycerate-dependent phosphoglycerate mutase: gpmA (A3BBH6_28520); 2,3-bisphosphoglycerate-independent phosphoglycerate mutase: gpmI (A3BBH6_25650).
* alpha-D-Glucose 6-phosphate <=> beta-D-Fructose 6-phosphate (R02740, EC 5.3.1.9). Catalysed by glucose-6-phosphate isomerase: pgi.
* 4-Hydroxybenzoate <=> Phenol. 4-Hydroxybenzoate <=> Phenol + CO2 (R01238, EC 4.1.1.61). Catalysed by flavin prenyltransferase: A3BBH6_09940.
* L-Aspartate 4-semialdehyde <=> (2S,4S)-4-Hydroxy-2,3,4,5-tetrahydrodipicolinate. L-Aspartate 4-semialdehyde + Pyruvate <=> (2S,4S)-4-Hydroxy-2,3,4,5-tetrahydrodipicolinate + H2O (R10147, EC 4.3.3.7). Catalysed by 4-hydroxy-tetrahydrodipicolinate synthase: dapA (A3BBH6_24850).
* Ammonia <=> L-Glutamine. ATP + L-Glutamate + Ammonia <=> ADP + Orthophosphate + L-Glutamine (R00253, EC 6.3.1.2). Catalysed by glutamine synthetase: A3BBH6_03230.
* 3'-Phosphoadenylyl sulfate <=> Adenylyl sulfate. 3'-Phosphoadenylyl sulfate + H2O <=> Adenylyl sulfate + Orthophosphate (R00508, EC 3.1.3.7). Catalysed by 3'(2'), 5'-bisphosphate nucleotidase: A3BBH6_22270; bifunctional oligoribonuclease and PAP phosphatase NrnA: A3BBH6_11720.
* UDP-glucose <=> UDP-glucuronate. UDP-glucose + H2O + 2 NAD+ <=> UDP-glucuronate + 2 NADH + 2 H+ (R00286, EC 1.1.1.22). Catalysed by UDPglucose 6-dehydrogenase: A3BBH6_21300.
* O-Phospho-L-serine <=> L-Serine. O-Phospho-L-serine + H2O <=> L-Serine + Orthophosphate (R00582, EC 3.1.3.3). Catalysed by phosphoserine phosphatase: A3BBH6_00290.
* (R)-Lactate <=> Pyruvate. (R)-Lactate + NAD+ <=> Pyruvate + NADH + H+ (R00704, EC 1.1.1.28). Catalysed by D-lactate dehydrogenase: A3BBH6_28530.
* Ethanol <=> Acetaldehyde. Ethanol + NAD+ <=> Acetaldehyde + NADH + H+ (R00754, EC 1.1.1.1). Catalysed by alcohol dehydrogenase: A3BBH6_04650.
* D-Fructose 1-phosphate <=> Glycerone phosphate. D-Fructose 1-phosphate <=> Glycerone phosphate + D-Glyceraldehyde (R02568, EC 4.1.2.13). Catalysed by fructose-bisphosphate aldolase, class II: A3BBH6_16190; fructose-bisphosphate aldolase, class I: A3BBH6_28540.
* D-Glucose 1-phosphate <=> alpha-D-Glucose. D-Glucose 1-phosphate + H2O <=> alpha-D-Glucose + Orthophosphate (R00947, EC 3.1.3.10). Catalysed by glucose-1-phosphatase: A3BBH6_25090.
* alpha-D-Glucose <=> beta-D-Glucose (R01602, EC 5.1.3.3). Catalysed by aldose 1-epimerase: galM (A3BBH6_01480), A3BBH6_11960, A3BBH6_23230, A3BBH6_27720.
* beta-D-Glucose <=> beta-D-Glucose 6-phosphate. ATP + beta-D-Glucose <=> ADP + beta-D-Glucose 6-phosphate (R01600, EC 2.7.1.2). Catalysed by glucokinase: A3BBH6_01370, A3BBH6_02090, A3BBH6_14920.
* alpha-D-Glucose <=> alpha-D-Glucose 6-phosphate. ATP + alpha-D-Glucose <=> ADP + alpha-D-Glucose 6-phosphate (R01786, EC 2.7.1.2). Catalysed by glucokinase: A3BBH6_01370, A3BBH6_02090, A3BBH6_14920.
* D-Glucose 1-phosphate <=> alpha-D-Glucose 6-phosphate (R00959, EC 5.4.2.2). Catalysed by phosphoglucomutase: A3BBH6_29230.
* L-Homoserine <=> O-Phospho-L-homoserine. ATP + L-Homoserine <=> ADP + O-Phospho-L-homoserine (R01771, EC 2.7.1.39). Catalysed by homoserine kinase: thrB (A3BBH6_07960).
* O-Phospho-L-homoserine <=> L-Threonine. O-Phospho-L-homoserine + H2O <=> L-Threonine + Orthophosphate (R01466, EC 4.2.3.1). Catalysed by threonine synthase: A3BBH6_07950.
* L-Homoserine <=> L-Aspartate 4-semialdehyde. L-Homoserine + NAD+ <=> L-Aspartate 4-semialdehyde + NADH + H+ (R01773, EC 1.1.1.3). Catalysed by homoserine dehydrogenase: A3BBH6_28640.
* L-Homoserine <=> L-Aspartate 4-semialdehyde. L-Homoserine + NADP+ <=> L-Aspartate 4-semialdehyde + NADPH + H+ (R01775, EC 1.1.1.3). Catalysed by homoserine dehydrogenase: A3BBH6_28640.
* L-Homoserine <=> O-Succinyl-L-homoserine. Succinyl-CoA + L-Homoserine <=> CoA + O-Succinyl-L-homoserine (R01777, EC 2.3.1.46). Catalysed by homoserine O-acetyltransferase/O-succinyltransferase: metX (A3BBH6_28630).
* L-Rhamnose <=> L-Rhamnulose (R02437, EC 5.3.1.14). Catalysed by L-rhamnose isomerase: rhaA (A3BBH6_11570).
* L-Rhamnulose <=> L-Rhamnulose 1-phosphate. ATP + L-Rhamnulose <=> ADP + L-Rhamnulose 1-phosphate (R03014, EC 2.7.1.5). Catalysed by rhamnulokinase: rhaB (A3BBH6_11580).
* L-Rhamnulose 1-phosphate <=> (S)-Lactaldehyde + Glycerone phosphate. L-Rhamnulose 1-phosphate <=> Glycerone phosphate + (S)-Lactaldehyde (R02263, EC 4.1.2.19). Catalysed by rhamnulose-1-phosphate aldolase: rhaD (A3BBH6_11540).
* LL-2,6-Diaminoheptanedioate <=> meso-2,6-Diaminoheptanedioate (R02735, EC 5.1.1.7). Catalysed by diaminopimelate epimerase: dapF (A3BBH6_07680).
* meso-2,6-Diaminoheptanedioate <=> L-Lysine. meso-2,6-Diaminoheptanedioate <=> L-Lysine + CO2 (R00451, EC 4.1.1.20). Catalysed by diaminopimelate decarboxylase: lysA (A3BBH6_28070).
* 2-Carboxy-2,5-dihydro-5-oxofuran-2-acetate <=> 2-Oxo-2,3-dihydrofuran-5-acetate. 2-Carboxy-2,5-dihydro-5-oxofuran-2-acetate <=> 2-Oxo-2,3-dihydrofuran-5-acetate + CO2 (R03470, EC 4.1.1.44). Catalysed by 4-carboxymuconolactone decarboxylase: A3BBH6_28490.
* D-Allose 6-phosphate <=> D-Allulose 6-phosphate (R09030, EC 5.3.1.6). Catalysed by ribose 5-phosphate isomerase B: A3BBH6_02600.
* O-Phospho-L-serine <=> 3-Phosphonooxypyruvate. O-Phospho-L-serine + 2-Oxoglutarate <=> 3-Phosphonooxypyruvate + L-Glutamate (R04173, EC 2.6.1.52). Catalysed by phosphoserine aminotransferase: serC (A3BBH6_28950).
* 2,3,4,5-Tetrahydrodipicolinate <=> (2S,4S)-4-Hydroxy-2,3,4,5-tetrahydrodipicolinate. 2,3,4,5-Tetrahydrodipicolinate + NAD+ + H2O <=> (2S,4S)-4-Hydroxy-2,3,4,5-tetrahydrodipicolinate + NADH + H+ (R04198, EC 1.17.1.8). Catalysed by 4-hydroxy-tetrahydrodipicolinate reductase: dapB (A3BBH6_29120).
* 2,3,4,5-Tetrahydrodipicolinate <=> (2S,4S)-4-Hydroxy-2,3,4,5-tetrahydrodipicolinate. 2,3,4,5-Tetrahydrodipicolinate + NADP+ + H2O <=> (2S,4S)-4-Hydroxy-2,3,4,5-tetrahydrodipicolinate + NADPH + H+ (R04199, EC 1.17.1.8). Catalysed by 4-hydroxy-tetrahydrodipicolinate reductase: dapB.
* 2,3,4,5-Tetrahydrodipicolinate <=> N-Succinyl-2-L-amino-6-oxoheptanedioate. Succinyl-CoA + 2,3,4,5-Tetrahydrodipicolinate + H2O <=> CoA + N-Succinyl-2-L-amino-6-oxoheptanedioate (R04365, EC 2.3.1.117). Catalysed by 2,3,4,5-tetrahydropyridine-2,6-dicarboxylate N-succinyltransferase: dapD (A3BBH6_18250).
* N-Succinyl-LL-2,6-diaminoheptanedioate <=> N-Succinyl-2-L-amino-6-oxoheptanedioate. N-Succinyl-LL-2,6-diaminoheptanedioate + 2-Oxoglutarate <=> N-Succinyl-2-L-amino-6-oxoheptanedioate + L-Glutamate (R04475, EC 2.6.1.17). Catalysed by acetylornithine/N-succinyldiaminopimelate aminotransferase: argD_1 (A3BBH6_09880).
* trans-3-Chloro-2-propene-1-ol <=> trans-3-Chloroallyl aldehyde. trans-3-Chloro-2-propene-1-ol + NAD+ <=> trans-3-Chloroallyl aldehyde + NADH + H+ (R05233, EC 1.1.1.1). Catalysed by alcohol dehydrogenase: A3BBH6_04650.
* cis-3-Chloro-2-propene-1-ol <=> cis-3-Chloroallyl aldehyde. cis-3-Chloro-2-propene-1-ol + NAD+ <=> cis-3-Chloroallyl aldehyde + NADH + H+ (R05234, EC 1.1.1.1). Catalysed by alcohol dehydrogenase: A3BBH6_04650.
* 1-Hydroxymethylnaphthalene <=> 1-Naphthaldehyde. 1-Hydroxymethylnaphthalene + NAD+ <=> 1-Naphthaldehyde + NADH + H+ (R06917, EC 1.1.1.1). Catalysed by alcohol dehydrogenase: A3BBH6_04650.
* (2-Naphthyl)methanol <=> 2-Naphthaldehyde. (2-Naphthyl)methanol + NAD+ <=> 2-Naphthaldehyde + NADH + H+ (R06927, EC 1.1.1.1). Catalysed by alcohol dehydrogenase: A3BBH6_04650.
* scyllo-Inositol <=> 2,4,6/3,5-Pentahydroxycyclohexanone. scyllo-Inositol + NADP+ <=> 2,4,6/3,5-Pentahydroxycyclohexanone + NADPH + H+ (R09954, EC 1.1.1.-). Catalysed by scyllo-inositol 2-dehydrogenase (NADP+): yulF (A3BBH6_23740).

The pathway described above: Microbial metabolism in diverse environments - Alistipes onderdonkii subsp. vulgaris
KEGG pathway aok01120
Class: Pathway map

[Modules complete in this genome]
* Pentose phosphate pathway, non-oxidative phase, fructose-6P => ribose-5P (M00007)
* CAM (Crassulacean acid metabolism), light (M00169)
